Pathway: Lipopolysaccharide biosynthesis - Francisella philomiragia GA01-2801
KEGG pathway fpj00540
Organism: Francisella philomiragia GA01-2801 (Prokaryotes > Bacteria > other Gammaproteobacteria > Francisella)
Derived from the reference map by orthology, which does not show that the pathway is active here.
Class: Metabolism > Glycan biosynthesis and metabolism

[KDO2-lipid A biosynthesis, Raetz pathway, LpxL-LpxM type (module M00060, partly present)]
(1) UDP-N-acetyl-alpha-D-glucosamine => UDP-3-O-(3-hydroxytetradecanoyl)-N-acetylglucosamine. (3R)-3-Hydroxytetradecanoyl-[acyl-carrier protein] + UDP-N-acetyl-alpha-D-glucosamine <=> Acyl-carrier protein + UDP-3-O-(3-hydroxytetradecanoyl)-N-acetylglucosamine (R04567, EC 2.3.1.129). Catalysed by UDP-N-acetylglucosamine acyltransferase: lpxA (LA02_817).
(2) UDP-3-O-(3-hydroxytetradecanoyl)-N-acetylglucosamine => UDP-3-O-(3-hydroxytetradecanoyl)-D-glucosamine. UDP-3-O-(3-hydroxytetradecanoyl)-N-acetylglucosamine + H2O <=> UDP-3-O-(3-hydroxytetradecanoyl)-D-glucosamine + Acetate (R04587, EC 3.5.1.108). Catalysed by UDP-3-O-[3-hydroxymyristoyl] N-acetylglucosamine deacetylase: lpxC (LA02_623).
(3) UDP-3-O-(3-hydroxytetradecanoyl)-D-glucosamine => UDP-2,3-bis(3-hydroxytetradecanoyl)glucosamine. UDP-3-O-(3-hydroxytetradecanoyl)-D-glucosamine + (3R)-3-Hydroxytetradecanoyl-[acyl-carrier protein] <=> UDP-2,3-bis(3-hydroxytetradecanoyl)glucosamine + Acyl-carrier protein (R04550, EC 2.3.1.191). Catalysed by UDP-3-O-[3-hydroxymyristoyl] glucosamine N-acyltransferase: lpxD (LA02_815), lpxD (LA02_244).
(4) UDP-2,3-bis(3-hydroxytetradecanoyl)glucosamine => Lipid X. UDP-2,3-bis(3-hydroxytetradecanoyl)glucosamine + H2O <=> UMP + Lipid X (R04549, EC 3.6.1.54). Catalysed by UDP-2,3-diacylglucosamine hydrolase: lpxH (LA02_1919).
(5) UDP-2,3-bis(3-hydroxytetradecanoyl)glucosamine + Lipid X => Lipid A disaccharide. UDP-2,3-bis(3-hydroxytetradecanoyl)glucosamine + Lipid X <=> UDP + Lipid A disaccharide (R04606, EC 2.4.1.182). Catalysed by lipid-A-disaccharide synthase: lpxB (LA02_818).
(6) Lipid A disaccharide => 2,3,2'3'-Tetrakis(3-hydroxytetradecanoyl)-D-glucosaminyl-1,6-beta-D-glucosamine 1,4'-bisphosphate. ATP + Lipid A disaccharide <=> ADP + 2,3,2'3'-Tetrakis(3-hydroxytetradecanoyl)-D-glucosaminyl-1,6-beta-D-glucosamine 1,4'-bisphosphate (R04657, EC 2.7.1.130). Catalysed by tetraacyldisaccharide 4'-kinase: lpxK (LA02_658).
(7) 2,3,2'3'-Tetrakis(3-hydroxytetradecanoyl)-D-glucosaminyl-1,6-beta-D-glucosamine 1,4'-bisphosphate => 3-Deoxy-D-manno-octulosonyl-lipid IV(A). 2,3,2'3'-Tetrakis(3-hydroxytetradecanoyl)-D-glucosaminyl-1,6-beta-D-glucosamine 1,4'-bisphosphate + CMP-3-deoxy-D-manno-octulosonate <=> 3-Deoxy-D-manno-octulosonyl-lipid IV(A) + CMP (R04658, EC 2.4.99.12). Catalysed by 3-deoxy-D-manno-octulosonic-acid transferase: LA02_824.
(8) 3-Deoxy-D-manno-octulosonyl-lipid IV(A) => KDO2-lipid IVA. 3-Deoxy-D-manno-octulosonyl-lipid IV(A) + CMP-3-deoxy-D-manno-octulosonate <=> KDO2-lipid IVA + CMP (R05074, EC 2.4.99.13). Catalysed by 3-deoxy-D-manno-octulosonic-acid transferase: LA02_824.
(9) KDO2-lipid IVA => Lauroyl-KDO2-lipid IV(A). Dodecanoyl-[acyl-carrier protein] + KDO2-lipid IVA <=> Lauroyl-KDO2-lipid IV(A) + Acyl-carrier protein (R05146, EC 2.3.1.241). Catalysed by Kdo2-lipid IVA lauroyltransferase/acyltransferase: LA02_512, LA02_515.
(10) Lauroyl-KDO2-lipid IV(A) => KDO2-lipid A. Reaction R05075. No gene is listed for this step.

[Further reactions]
  1-Dephospho-KDO2-lipid A => 1-PEtN-KDO2-lipid A. Phosphatidylethanolamine + 1-Dephospho-KDO2-lipid A <=> Diacylglycerol + 1-PEtN-KDO2-lipid A (R12202, EC 2.7.8.43). Catalysed by lipid A ethanolaminephosphotransferase: LA02_535.
  KDO2-lipid A => KDO2-lipid A 1-(2-aminoethyl diphosphate). Phosphatidylethanolamine + KDO2-lipid A <=> Diacylglycerol + KDO2-lipid A 1-(2-aminoethyl diphosphate) (R11555, EC 2.7.8.43). Catalysed by lipid A ethanolaminephosphotransferase: LA02_535.
  KDO2-lipid A 1-(2-aminoethyl diphosphate) => KDO2-lipid A 1,4'-bis(2-aminoethyl diphosphate). Phosphatidylethanolamine + KDO2-lipid A 1-(2-aminoethyl diphosphate) <=> Diacylglycerol + KDO2-lipid A 1,4'-bis(2-aminoethyl diphosphate) (R11557, EC 2.7.8.43). Catalysed by lipid A ethanolaminephosphotransferase: LA02_535.
  D-Arabinose 5-phosphate => 3-Deoxy-D-manno-octulosonate 8-phosphate. 3-Deoxy-D-manno-octulosonate 8-phosphate + Orthophosphate <=> Phosphoenolpyruvate + D-Arabinose 5-phosphate + H2O (R03254, EC 2.5.1.55). Catalysed by 2-dehydro-3-deoxyphosphooctonate aldolase (KDO 8-P synthase): kdsA (LA02_1840).
  3-Deoxy-D-manno-octulosonate 8-phosphate => 3-Deoxy-D-manno-octulosonate. 3-Deoxy-D-manno-octulosonate 8-phosphate + H2O <=> 3-Deoxy-D-manno-octulosonate + Orthophosphate (R03350, EC 3.1.3.45). Catalysed by 3-deoxy-D-manno-octulosonate 8-phosphate phosphatase (KDO 8-P phosphatase): LA02_1410.
  3-Deoxy-D-manno-octulosonate => CMP-3-deoxy-D-manno-octulosonate. CTP + 3-Deoxy-D-manno-octulosonate <=> Diphosphate + CMP-3-deoxy-D-manno-octulosonate (R03351, EC 2.7.7.38). Catalysed by 3-deoxy-manno-octulosonate cytidylyltransferase (CMP-KDO synthetase): kdsB (LA02_1590).
  Sedoheptulose 7-phosphate <=> D-glycero-beta-D-manno-Heptose 7-phosphate (R05645, EC 5.3.1.28). Catalysed by D-sedoheptulose 7-phosphate isomerase: gmhA (LA02_551).
  Sedoheptulose 7-phosphate <=> D-glycero-alpha-D-manno-Heptose 7-phosphate (R09769, EC 5.3.1.28). Catalysed by D-sedoheptulose 7-phosphate isomerase: gmhA.
  Octadecanoyl-[acyl-carrier protein] + H. pylori KDO2-lipid IVA <=> Stearoyl-KDO2-lipid IVA + Acyl-carrier protein (R12193, EC 2.3.1.-). Catalysed by Kdo2-lipid IVA lauroyltransferase/acyltransferase: LA02_512, LA02_515.
  D-Arabinose 5-phosphate <=> D-Ribulose 5-phosphate (R01530, EC 5.3.1.13). Catalysed by arabinose-5-phosphate isomerase: LA02_1147.
  3-Deoxy-D-manno-octulosonyl-lipid IV(A) + CMP-3-deoxy-D-manno-octulosonate <=> Di[3-deoxy-D-manno-octulosonyl]-lipid IV(A) + CMP (R06285, EC 2.4.99.13). Catalysed by 3-deoxy-D-manno-octulosonic-acid transferase: LA02_824.
